Transport, extracellular in Clostridium sp BNL1100
Subsystem of AGORA2 Clostridium sp BNL1100, a genome-scale metabolic model of Clostridium sp BNL1100, version 2.01. It holds 110 reactions and 76 genes.

- Acetaldehyde [extracellular space] ⇌ Acetaldehyde [cytosol]. Acetaldehyde Reversible Transport, no gene assigned.
- N-acetyl-D-glucosamine [extracellular space] + Phosphoenolpyruvate [cytosol] → N-acetyl-D-glucosamine 6-phosphate(2-) [cytosol] + Pyruvate [cytosol]. N-Acetyl-D-glucosamine transport via PEP:Pyr PTS (EC 2.7.1.69), encoded by CLO1100_RS15955 and CLO1100_RS02455 and unknown genes.
- Acetate [extracellular space] ⇌ Acetate [cytosol]. acetate transporter, no gene assigned.
- Adenosylcobalamin [extracellular space] + ATP [cytosol] + H2O [cytosol] → Adenosylcobalamin [cytosol] + ADP [cytosol] + H+ [cytosol] + phosphate [cytosol]. Adenosylcobalamin transport via ABC system, encoded by CLO1100_RS14505 and CLO1100_RS14515 and (CLO1100_RS18630 or CLO1100_RS14510).
- L-alanyl-L-aspartate [extracellular space] + ATP [cytosol] + H2O [cytosol] → ADP [cytosol] + L-alanyl-L-aspartate [cytosol] + H+ [cytosol] + phosphate [cytosol]. L-alanyl-L-aspartate transport via ABC system, encoded by (CLO1100_RS00255 or CLO1100_RS08885 or CLO1100_RS10060 or CLO1100_RS15125) or CLO1100_RS10070 or (CLO1100_RS08880 or CLO1100_RS10065) or CLO1100_RS08865 or (CLO1100_RS15140 or CLO1100_RS00250 or CLO1100_RS08035 or CLO1100_RS10080).
- L-alanyl-L-glutamine [extracellular space] + ATP [cytosol] + H2O [cytosol] → ADP [cytosol] + L-alanyl-L-glutamine [cytosol] + H+ [cytosol] + phosphate [cytosol]. L-alanyl-L-glutamine transport via ABC system, encoded by (CLO1100_RS10060 or CLO1100_RS00255 or CLO1100_RS08885 or CLO1100_RS15125) or CLO1100_RS10070 or (CLO1100_RS08880 or CLO1100_RS10065) or CLO1100_RS08865 or (CLO1100_RS00250 or CLO1100_RS10080 or CLO1100_RS08035 or CLO1100_RS15140).
- L-alanyl-L-glutamate [extracellular space] + ATP [cytosol] + H2O [cytosol] → ADP [cytosol] + L-alanyl-L-glutamate [cytosol] + H+ [cytosol] + phosphate [cytosol]. L-alanyl-L-glutamate transport via ABC system, encoded by (CLO1100_RS15125 or CLO1100_RS10060 or CLO1100_RS08885 or CLO1100_RS00255) or CLO1100_RS10070 or (CLO1100_RS10065 or CLO1100_RS08880) or CLO1100_RS08865 or (CLO1100_RS15140 or CLO1100_RS00250 or CLO1100_RS08035 or CLO1100_RS10080).
- L-alanylglycine [extracellular space] + ATP [cytosol] + H2O [cytosol] → ADP [cytosol] + L-alanylglycine [cytosol] + H+ [cytosol] + phosphate [cytosol]. L-alanylglycine transport via ABC system, encoded by (CLO1100_RS10060 or CLO1100_RS00255 or CLO1100_RS08885 or CLO1100_RS15125) or CLO1100_RS10070 or (CLO1100_RS10065 or CLO1100_RS08880) or CLO1100_RS08865 or (CLO1100_RS15140 or CLO1100_RS08035 or CLO1100_RS10080 or CLO1100_RS00250).
- L-alanyl-L-histidine [extracellular space] + ATP [cytosol] + H2O [cytosol] → ADP [cytosol] + L-alanyl-L-histidine [cytosol] + H+ [cytosol] + phosphate [cytosol]. L-alanyl-L-histidine transport via ABC system, encoded by (CLO1100_RS10060 or CLO1100_RS00255 or CLO1100_RS08885 or CLO1100_RS15125) or CLO1100_RS10070 or (CLO1100_RS08880 or CLO1100_RS10065) or CLO1100_RS08865 or (CLO1100_RS15140 or CLO1100_RS00250 or CLO1100_RS10080 or CLO1100_RS08035).
- L-alanyl-L-leucine [extracellular space] + ATP [cytosol] + H2O [cytosol] → ADP [cytosol] + L-alanyl-L-leucine [cytosol] + H+ [cytosol] + phosphate [cytosol]. L-alanyl-L-leucine transport via ABC system, encoded by (CLO1100_RS10060 or CLO1100_RS00255 or CLO1100_RS08885 or CLO1100_RS15125) or CLO1100_RS10070 or (CLO1100_RS08880 or CLO1100_RS10065) or CLO1100_RS08865 or (CLO1100_RS15140 or CLO1100_RS00250 or CLO1100_RS10080 or CLO1100_RS08035).
- L-alanyl-L-threonine [extracellular space] + ATP [cytosol] + H2O [cytosol] → ADP [cytosol] + L-alanyl-L-threonine [cytosol] + H+ [cytosol] + phosphate [cytosol]. L-alanyl-L-threonine transport via ABC system, encoded by (CLO1100_RS15125 or CLO1100_RS08885 or CLO1100_RS00255 or CLO1100_RS10060) or CLO1100_RS10070 or (CLO1100_RS10065 or CLO1100_RS08880) or CLO1100_RS08865 or (CLO1100_RS00250 or CLO1100_RS08035 or CLO1100_RS10080 or CLO1100_RS15140).
- L-alanine [extracellular space] + H+ [extracellular space] ⇌ L-alanine [cytosol] + H+ [cytosol]. L-Alanine Reversible Transport via Proton Symport, no gene assigned.
- Arbutin [extracellular space] + Phosphoenolpyruvate [cytosol] → Arbutin 6-phosphate [cytosol] + Pyruvate [cytosol]. arbutin transport via PEP:Pyr PTS, encoded by CLO1100_RS15955 and unknown gene and CLO1100_RS02455 and unknown genes.
- L-arabinose [extracellular space] + ATP [cytosol] + H2O [cytosol] → ADP [cytosol] + L-arabinose [cytosol] + H+ [cytosol] + phosphate [cytosol]. L-arabinose transport via ABC system (EC 3.6.3.17), encoded by (unknown gene and CLO1100_RS18135 and unknown gene) or CLO1100_RS17775 or CLO1100_RS11310 or CLO1100_RS11305 or CLO1100_RS11300.
- L-aspartate [extracellular space] + H+ [extracellular space] ⇌ L-aspartate [cytosol] + H+ [cytosol]. L-aspartate reversible transport via proton symport, no gene assigned.
- ATP [cytosol] + Biotin [extracellular space] + H2O [cytosol] → ADP [cytosol] + Biotin [cytosol] + H+ [cytosol] + phosphate [cytosol]. Biotin transport via ABC system, encoded by CLO1100_RS18805.
- calcium(2+) [extracellular space] + H+ [cytosol] → calcium(2+) [cytosol] + H+ [extracellular space]. Calcium transport via proton antiport, irreversible, no gene assigned.
- ATP [cytosol] + Cob(I)alamin [extracellular space] + H2O [cytosol] → ADP [cytosol] + Cob(I)alamin [cytosol] + H+ [cytosol] + phosphate [cytosol]. Cob(1)alamin transport via ABC system (EC 3.6.3.33), encoded by (CLO1100_RS18630 or CLO1100_RS14510) and unknown gene and CLO1100_RS14515 and CLO1100_RS14505.
- ATP [cytosol] + Cob(II)alamin [extracellular space] + H2O [cytosol] → ADP [cytosol] + Cob(II)alamin [cytosol] + H+ [cytosol] + phosphate [cytosol]. Cob(II)alamin transport via ABC system, encoded by (CLO1100_RS18630 or CLO1100_RS14510) and CLO1100_RS14515 and CLO1100_RS14505.
- ATP [cytosol] + Cadmium [cytosol] + H2O [cytosol] → ADP [cytosol] + Cadmium [extracellular space] + H+ [cytosol] + phosphate [cytosol]. cadmium transport out via ABC system (EC 3.6.3.3, 3.6.3.46), encoded by CLO1100_RS08845 or CLO1100_RS01250 or CLO1100_RS16820.
- cellobiose [extracellular space] + Phosphoenolpyruvate [cytosol] → 6-Phospho-beta-D-glucosyl-(1,4)-D-glucose [cytosol] + Pyruvate [cytosol]. cellobiose transport via PEPPyr PTS, encoded by (CLO1100_RS15935 and CLO1100_RS15945) or CLO1100_RS15940.
- ATP [cytosol] + L-cysteinylglycine [extracellular space] + H2O [cytosol] → ADP [cytosol] + L-cysteinylglycine [cytosol] + H+ [cytosol] + phosphate [cytosol]. L-cysteinylglycine transport via ABC system, encoded by (CLO1100_RS08885 or CLO1100_RS00255 or CLO1100_RS10060 or CLO1100_RS15125) or CLO1100_RS10070 or (CLO1100_RS10065 or CLO1100_RS08880) or CLO1100_RS08865 or (CLO1100_RS15140 or CLO1100_RS00250 or CLO1100_RS08035 or CLO1100_RS10080).
- CO2 [extracellular space] ⇌ CO2 [cytosol]. CO2 Transporter via Diffusion, no gene assigned.
- Co2+ [cytosol] ⇌ Co2+ [extracellular space]. cobalt transport in/out via permease (no H+), encoded by CLO1100_RS14040 or CLO1100_RS11395.
- meso-2,6-Diaminoheptanedioate [extracellular space] + ATP [cytosol] + H2O [cytosol] → meso-2,6-Diaminoheptanedioate [cytosol] + ADP [cytosol] + H+ [cytosol] + phosphate [cytosol]. M-diaminopimelic acid ABC transport, no gene assigned.
- laurate [extracellular space] ⇌ laurate [cytosol]. Fatty acid (dodecanoate) transport via facilitated irreversible diffusion, no gene assigned.
- ATP [cytosol] + Gemcitabine [extracellular space] + H2O [cytosol] → ADP [cytosol] + Gemcitabine [cytosol] + H+ [cytosol] + phosphate [cytosol]. Gemcitabine (2,2-difluorodeoxycytidine) Purine nucleoside ABC transporter, no gene assigned.
- 2,2-Difluorodeoxyuridine [cytosol] → 2,2-Difluorodeoxyuridine [extracellular space]. 2,2-Difluorodeoxyuridine export, no gene assigned.
- ATP [cytosol] + 2-deoxy-D-ribose [extracellular space] + H2O [cytosol] → ADP [cytosol] + 2-deoxy-D-ribose [cytosol] + H+ [cytosol] + phosphate [cytosol]. Deoxyribose transport via ABC system, encoded by unknown genes and (CLO1100_RS09345 or CLO1100_RS12645 or CLO1100_RS04410) and unknown gene.
- Ethanol [extracellular space] + H+ [extracellular space] ⇌ Ethanol [cytosol] + H+ [cytosol]. ethanol reversible transport via proton symport, no gene assigned.
- ATP [cytosol] + Fe2+ [extracellular space] + H2O [cytosol] → ADP [cytosol] + Fe2+ [cytosol] + H+ [cytosol] + phosphate [cytosol]. iron (II) transport via ABC system, encoded by CLO1100_RS19830 or CLO1100_RS11350.
- ATP [cytosol] + Fe3+ [extracellular space] + H2O [cytosol] → ADP [cytosol] + Fe3+ [cytosol] + H+ [cytosol] + phosphate [cytosol]. iron (III) transport via ABC system (EC 3.6.3.30), no gene assigned.
- Folate [extracellular space] + H+ [extracellular space] ⇌ Folate [cytosol] + H+ [cytosol]. Folate Transport via Proton Symport, no gene assigned.
- Formate [extracellular space] ⇌ Formate [cytosol]. formate transport via diffusion, no gene assigned.
- D-Fructose [extracellular space] + Phosphoenolpyruvate [cytosol] → D-Fructose 1-phosphate [cytosol] + Pyruvate [cytosol]. D-fructose transport via PEP:Pyr PTS, encoded by CLO1100_RS15955 and unknown genes and CLO1100_RS02455 and unknown gene.
- galactitol [extracellular space] + Phosphoenolpyruvate [cytosol] → Galactitol 1-phosphate [cytosol] + Pyruvate [cytosol]. Galactitol transport via PEP:Pyr PTS, encoded by CLO1100_RS15955 and CLO1100_RS02455 and unknown genes.
- D-Galactose [extracellular space] ⇌ D-Galactose [cytosol]. Galactose Transport (Uniport), no gene assigned.
- D-Glucosamine [extracellular space] + Phosphoenolpyruvate [cytosol] → D-Glucosamine 6-phosphate [cytosol] + Pyruvate [cytosol]. D-glucosamine transport via PEP:Pyr PTS, encoded by CLO1100_RS02455 and CLO1100_RS15955.
- ATP [cytosol] + D-glucose [extracellular space] + H2O [cytosol] → ADP [cytosol] + D-glucose [cytosol] + H+ [cytosol] + phosphate [cytosol]. D-glucose transport via ABC system (EC 3.6.3.17), encoded by (CLO1100_RS18135 and unknown genes or CLO1100_RS17775.
- D-glucose [extracellular space] + Phosphoenolpyruvate [cytosol] → D-Glucose 6-phosphate [cytosol] + Pyruvate [cytosol]. D-glucose transport via PEP:Pyr PTS, encoded by CLO1100_RS02455 and CLO1100_RS15955 and unknown genes.
- ATP [cytosol] + Glycyl-L-asparagine [extracellular space] + H2O [cytosol] → ADP [cytosol] + Glycyl-L-asparagine [cytosol] + H+ [cytosol] + phosphate [cytosol]. Glycyl-L-asparagine transport via ABC system, encoded by (CLO1100_RS10060 or CLO1100_RS08885 or CLO1100_RS00255 or CLO1100_RS15125) or CLO1100_RS10070 or (CLO1100_RS08880 or CLO1100_RS10065) or CLO1100_RS08865 or (CLO1100_RS10080 or CLO1100_RS08035 or CLO1100_RS00250 or CLO1100_RS15140).
- ATP [cytosol] + Glycyl-L-aspartate [extracellular space] + H2O [cytosol] → ADP [cytosol] + Glycyl-L-aspartate [cytosol] + H+ [cytosol] + phosphate [cytosol]. Glycyl-L-aspartate transport via ABC system, encoded by (CLO1100_RS10060 or CLO1100_RS08885 or CLO1100_RS00255 or CLO1100_RS15125) or CLO1100_RS10070 or (CLO1100_RS08880 or CLO1100_RS10065) or CLO1100_RS08865 or (CLO1100_RS15140 or CLO1100_RS10080 or CLO1100_RS08035 or CLO1100_RS00250).
- ATP [cytosol] + Glycerol 3-phosphate [extracellular space] + H2O [cytosol] → ADP [cytosol] + Glycerol 3-phosphate [cytosol] + H+ [cytosol] + phosphate [cytosol]. sn-Glycerol 3-phosphate transport via ABC system (EC 3.6.3.20), encoded by (CLO1100_RS05245 or CLO1100_RS14645) or CLO1100_RS14650.
- ATP [cytosol] + Gly-Cys [extracellular space] + H2O [cytosol] → ADP [cytosol] + Gly-Cys [cytosol] + H+ [cytosol] + phosphate [cytosol]. Gly-Cys ABC transporter, encoded by (CLO1100_RS00255 or CLO1100_RS08885 or CLO1100_RS10060 or CLO1100_RS15125) or CLO1100_RS10070 or (CLO1100_RS10065 or CLO1100_RS08880) or CLO1100_RS08865 or (CLO1100_RS10080 or CLO1100_RS08035 or CLO1100_RS00250 or CLO1100_RS15140).
- ATP [cytosol] + Glycyl-L-glutamine [extracellular space] + H2O [cytosol] → ADP [cytosol] + Glycyl-L-glutamine [cytosol] + H+ [cytosol] + phosphate [cytosol]. Glycyl-L-glutamine transport via ABC system, encoded by (CLO1100_RS08885 or CLO1100_RS00255 or CLO1100_RS10060 or CLO1100_RS15125) or CLO1100_RS10070 or (CLO1100_RS08880 or CLO1100_RS10065) or CLO1100_RS08865 or (CLO1100_RS15140 or CLO1100_RS00250 or CLO1100_RS08035 or CLO1100_RS10080).
- ATP [cytosol] + Glycyl-L-glutamate [extracellular space] + H2O [cytosol] → ADP [cytosol] + Glycyl-L-glutamate [cytosol] + H+ [cytosol] + phosphate [cytosol]. Glycyl-L-glutamate transport via ABC system, encoded by (CLO1100_RS08885 or CLO1100_RS00255 or CLO1100_RS10060 or CLO1100_RS15125) or CLO1100_RS10070 or (CLO1100_RS08880 or CLO1100_RS10065) or CLO1100_RS08865 or (CLO1100_RS15140 or CLO1100_RS08035 or CLO1100_RS10080 or CLO1100_RS00250).
- Glycylleucine [extracellular space] + H+ [extracellular space] → Glycylleucine [cytosol] + H+ [cytosol]. Transport of Glycylleucine by the Apical Pept1 Amino Acid Transporters, encoded by (CLO1100_RS10060 or CLO1100_RS08885 or CLO1100_RS00255 or CLO1100_RS15125) or CLO1100_RS10070 or (CLO1100_RS10065 or CLO1100_RS08880) or CLO1100_RS08865 or (CLO1100_RS08035 or CLO1100_RS10080 or CLO1100_RS00250 or CLO1100_RS15140).
- ATP [cytosol] + Glycyl-L-methionine [extracellular space] + H2O [cytosol] → ADP [cytosol] + Glycyl-L-methionine [cytosol] + H+ [cytosol] + phosphate [cytosol]. Glycyl-L-methionine transport via ABC system, encoded by (CLO1100_RS15125 or CLO1100_RS00255 or CLO1100_RS08885 or CLO1100_RS10060) or CLO1100_RS10070 or (CLO1100_RS08880 or CLO1100_RS10065) or CLO1100_RS08865 or (CLO1100_RS15140 or CLO1100_RS00250 or CLO1100_RS10080 or CLO1100_RS08035).
- ATP [cytosol] + Glycylphenylalanine [extracellular space] + H2O [cytosol] → ADP [cytosol] + Glycylphenylalanine [cytosol] + H+ [cytosol] + phosphate [cytosol]. Glycyl-L-phenylalanine transport via ABC system, encoded by (CLO1100_RS15125 or CLO1100_RS10060 or CLO1100_RS08885 or CLO1100_RS00255) or CLO1100_RS10070 or (CLO1100_RS10065 or CLO1100_RS08880) or CLO1100_RS08865 or (CLO1100_RS10080 or CLO1100_RS08035 or CLO1100_RS00250 or CLO1100_RS15140).
- ATP [cytosol] + Glycylproline [extracellular space] + H2O [cytosol] → ADP [cytosol] + Glycylproline [cytosol] + H+ [cytosol] + phosphate [cytosol]. Glycyl-L-proline transport via ABC system, encoded by (CLO1100_RS10060 or CLO1100_RS08885 or CLO1100_RS00255 or CLO1100_RS15125) or CLO1100_RS10070 or (CLO1100_RS08880 or CLO1100_RS10065) or CLO1100_RS08865 or (CLO1100_RS15140 or CLO1100_RS00250 or CLO1100_RS08035 or CLO1100_RS10080).
- ATP [cytosol] + Glycyl-L-tyrosine [extracellular space] + H2O [cytosol] → ADP [cytosol] + Glycyl-L-tyrosine [cytosol] + H+ [cytosol] + phosphate [cytosol]. Glycyl-L-tyrosine transport via ABC system, encoded by (CLO1100_RS15125 or CLO1100_RS00255 or CLO1100_RS08885 or CLO1100_RS10060) or CLO1100_RS10070 or (CLO1100_RS08880 or CLO1100_RS10065) or CLO1100_RS08865 or (CLO1100_RS15140 or CLO1100_RS00250 or CLO1100_RS10080 or CLO1100_RS08035).
- H2O [extracellular space] ⇌ H2O [cytosol]. H2O Transport via Diffusion, no gene assigned.
- ATP [cytosol] + H2O [cytosol] + Protoheme [extracellular space] → ADP [cytosol] + H+ [cytosol] + Protoheme [cytosol] + phosphate [cytosol]. Heme transport via ABC system (EC 3.6.3.41), no gene assigned.
- ATP [cytosol] + H2O [cytosol] + Hg2+ [cytosol] → ADP [cytosol] + H+ [cytosol] + Hg2+ [extracellular space] + phosphate [cytosol]. Mercury (Hg+2) ABC transporter, encoded by CLO1100_RS08845 or CLO1100_RS01250 or CLO1100_RS16820.
- Hypoxanthine [extracellular space] ⇌ Hypoxanthine [cytosol]. Hypoxanthine Transport, encoded by CLO1100_RS01060.
- H+ [extracellular space] + L-isoleucine [extracellular space] ⇌ H+ [cytosol] + L-isoleucine [cytosol]. L-isoleucine reversible transport via proton symport, encoded by CLO1100_RS02960.
- H+ [extracellular space] + Indole [extracellular space] ⇌ H+ [cytosol] + Indole [cytosol]. Indole transport via proton symport, reversible, no gene assigned.
- H+ [extracellular space] + Lactulose [extracellular space] ⇌ H+ [cytosol] + Lactulose [cytosol]. Lactulose transport via proton symport, no gene assigned.
- H+ [extracellular space] + L-leucine [extracellular space] ⇌ H+ [cytosol] + L-leucine [cytosol]. L-leucine reversible transport via proton symport, encoded by CLO1100_RS02960.
- H+ [extracellular space] + L-lactate [extracellular space] ⇌ H+ [cytosol] + L-lactate [cytosol]. L-Lactate Reversible Transport via Proton Symport, encoded by CLO1100_RS10020.
- ATP [cytosol] + H2O [cytosol] + Maltose [extracellular space] → ADP [cytosol] + H+ [cytosol] + Maltose [cytosol] + phosphate [cytosol]. maltose transport via ABC system (EC 3.6.3.19), encoded by (unknown gene and CLO1100_RS18135 and unknown gene) or CLO1100_RS17775.
- Maltose [extracellular space] + Phosphoenolpyruvate [cytosol] → Maltose 6-phosphate [cytosol] + Pyruvate [cytosol]. maltose transport via PEP:Pyr PTS, encoded by CLO1100_RS02455 and CLO1100_RS15955 and unknown genes.
- ATP [cytosol] + H2O [cytosol] + mannotriose (beta-1,4) [extracellular space] → ADP [cytosol] + H+ [cytosol] + mannotriose (beta-1,4) [cytosol] + phosphate [cytosol]. mannotriose transport via ABC transporter, no gene assigned.
- D-Mannose [extracellular space] + Phosphoenolpyruvate [cytosol] → D-Mannose 6-phosphate [cytosol] + Pyruvate [cytosol]. D-mannose transport via PEP:Pyr PTS, encoded by CLO1100_RS02455 and unknown genes and CLO1100_RS15955.
- ATP [cytosol] + H2O [cytosol] + L-methionyl-L-alanine [extracellular space] → ADP [cytosol] + H+ [cytosol] + L-methionyl-L-alanine [cytosol] + phosphate [cytosol]. L-methionyl-L-alanine transport via ABC system, encoded by (CLO1100_RS00255 or CLO1100_RS08885 or CLO1100_RS10060 or CLO1100_RS15125) or CLO1100_RS10070 or (CLO1100_RS10065 or CLO1100_RS08880) or CLO1100_RS08865 or (CLO1100_RS15140 or CLO1100_RS00250 or CLO1100_RS10080 or CLO1100_RS08035).
- ATP [cytosol] + H2O [cytosol] + D-Methionine [extracellular space] → ADP [cytosol] + H+ [cytosol] + D-Methionine [cytosol] + phosphate [cytosol]. D-methionine transport via ABC system, encoded by unknown gene and (CLO1100_RS15480 or CLO1100_RS19485) and (CLO1100_RS19495 or CLO1100_RS15475).
- ATP [cytosol] + H2O [cytosol] + L-Methionine Sulfoxide [extracellular space] → ADP [cytosol] + H+ [cytosol] + L-Methionine Sulfoxide [cytosol] + phosphate [cytosol]. L-methionine S-oxide transport via ABC system, encoded by (CLO1100_RS15475 or CLO1100_RS19495) and (CLO1100_RS19485 or CLO1100_RS15480) and unknown gene.
- ATP [cytosol] + H2O [cytosol] + L-methionine-R-sulfoxide [extracellular space] → ADP [cytosol] + H+ [cytosol] + L-methionine-R-sulfoxide [cytosol] + phosphate [cytosol]. L-methionine R-oxide transport via ABC system, encoded by (CLO1100_RS19485 or CLO1100_RS15480) and (CLO1100_RS19495 or CLO1100_RS15475) and unknown gene.
- ATP [cytosol] + H2O [cytosol] + L-methionine [extracellular space] → ADP [cytosol] + H+ [cytosol] + L-methionine [cytosol] + phosphate [cytosol]. L-methionine transport via ABC system, encoded by unknown gene and (CLO1100_RS15480 or CLO1100_RS19485) and (CLO1100_RS19495 or CLO1100_RS15475).
- Menaquinone 7 [extracellular space] → Menaquinone 7 [cytosol]. Menaquinone secretion (menaquinone 7), no gene assigned.
- D-Mannitol [extracellular space] + Phosphoenolpyruvate [cytosol] → D-Mannitol 1-phosphate [cytosol] + Pyruvate [cytosol]. mannitol transport via PEP:Pyr PTS, encoded by unknown gene and CLO1100_RS02455 and unknown genes and CLO1100_RS15955.
- H+ [extracellular space] + Mn2+ [extracellular space] → H+ [cytosol] + Mn2+ [cytosol]. manganese transport in via proton symport, encoded by CLO1100_RS02405 or CLO1100_RS02325.
- H+ [extracellular space] + Sodium [cytosol] ⇌ H+ [cytosol] + Sodium [extracellular space]. Sodium Proton Antiporter (H:Na Is 1:1), encoded by CLO1100_RS18500.
- Ammonium [extracellular space] ⇌ Ammonium [cytosol]. Transport of Ammonium ion (EC 3.2.1.18), no gene assigned.
- O2 [extracellular space] → O2 [cytosol]. O2 transport in via diffusion, no gene assigned.
- H+ [extracellular space] + octadecanoate (n-C18:0) [extracellular space] → H+ [cytosol] + octadecanoate (n-C18:0) [cytosol]. Octadecanoate transport via proton symport, no gene assigned.
- ATP [cytosol] + H2O [cytosol] + Lead [cytosol] → ADP [cytosol] + H+ [cytosol] + Lead [extracellular space] + phosphate [cytosol]. Lead (Pb+2) ABC transporter, encoded by CLO1100_RS08845 or CLO1100_RS01250 or CLO1100_RS16820.
- H+ [extracellular space] + L-phenylalanine [extracellular space] ⇌ H+ [cytosol] + L-phenylalanine [cytosol]. L-phenylalanine reversible transport via proton symport, encoded by CLO1100_RS08355 and unknown gene.
- ATP [cytosol] + H2O [cytosol] + phosphate [extracellular space] → ADP [cytosol] + H+ [cytosol] + 2 phosphate [cytosol]. phosphate transport via ABC system (EC 3.6.3.27), encoded by CLO1100_RS12115 and CLO1100_RS12105 and CLO1100_RS12110 and (CLO1100_RS12095 or CLO1100_RS13720).
- H+ [extracellular space] + phosphate [extracellular space] ⇌ H+ [cytosol] + phosphate [cytosol]. Transport of Orthophosphate (EC 3.2.1.18), encoded by CLO1100_RS12175.
- Diphosphate [cytosol] → Diphosphate [extracellular space]. Diphosphate exporter, encoded by CLO1100_RS12175.
- Sodium [extracellular space] + L-proline [extracellular space] ⇌ Sodium [cytosol] + L-proline [cytosol]. proline transporter, encoded by CLO1100_RS01225.
- ATP [cytosol] + H2O [cytosol] + Putrescine [extracellular space] → ADP [cytosol] + H+ [cytosol] + phosphate [cytosol] + Putrescine [cytosol]. Putrescine-ABC transport (EC 3.6.3.31), encoded by CLO1100_RS15410 and unknown gene and CLO1100_RS15405 and CLO1100_RS15415 and unknown genes and CLO1100_RS15420.
- H+ [extracellular space] + Riboflavin [extracellular space] ⇌ H+ [cytosol] + Riboflavin [cytosol]. riboflavin transport in via proton symport reversible, encoded by CLO1100_RS19380.
- Phosphoenolpyruvate [cytosol] + Salicin [extracellular space] → Pyruvate [cytosol] + Salicin 6-phosphate [cytosol]. salicin transport via PEP:Pyr PTS, encoded by unknown gene and CLO1100_RS15955 and unknown genes and CLO1100_RS02455.
- Phosphoenolpyruvate [cytosol] + D-glucitol [extracellular space] → Pyruvate [cytosol] + D-Sorbitol 6-phosphate [cytosol]. D sorbitol transport via PEPPyr PTS, encoded by unknown gene and CLO1100_RS02455 and unknown genes and CLO1100_RS15955.
- H+ [extracellular space] + L-serine [extracellular space] ⇌ H+ [cytosol] + L-serine [cytosol]. L-serine reversible transport via proton symport, no gene assigned.
- ATP [cytosol] + H2O [cytosol] + Spermidine [extracellular space] → ADP [cytosol] + H+ [cytosol] + phosphate [cytosol] + Spermidine [cytosol]. spermidine transport via ABC system (EC 3.6.3.31), encoded by unknown genes and CLO1100_RS15420 and CLO1100_RS15405 and CLO1100_RS15415 and unknown gene and CLO1100_RS15410.
- Succinate [cytosol] ⇌ Succinate [extracellular space]. Succinate transport via diffusion, no gene assigned.
- Phosphoenolpyruvate [cytosol] + Sucrose [extracellular space] → Pyruvate [cytosol] + Sucrose 6-phosphate [cytosol]. sucrose transport via PEP:Pyr PTS (EC 2.7.1.69), encoded by unknown genes and CLO1100_RS02455 and CLO1100_RS15955.
- ATP [cytosol] + H2O [cytosol] + sulfate [extracellular space] → ADP [cytosol] + H+ [cytosol] + phosphate [cytosol] + sulfate [cytosol]. sulfate transport via ABC system (EC 3.6.3.25), encoded by CLO1100_RS09405 and CLO1100_RS09415 and CLO1100_RS09410 and CLO1100_RS09400.
- H+ [cytosol] + Thiamin [extracellular space] ⇌ H+ [extracellular space] + Thiamin [cytosol]. Thiamine Transport in via Proton Antiport, no gene assigned.
- Phosphoenolpyruvate [cytosol] + Trehalose [extracellular space] → Pyruvate [cytosol] + alpha,alpha-Trehalose 6-phosphate [cytosol]. trehalose transport via PEP:Pyr PTS (EC 2.7.1.69), encoded by unknown gene and CLO1100_RS15955 and unknown gene and CLO1100_RS02455.
- H+ [extracellular space] + L-tryptophan [extracellular space] ⇌ H+ [cytosol] + L-tryptophan [cytosol]. L-tryptophan reversible transport via proton symport, encoded by CLO1100_RS08355.
- ATP [cytosol] + H2O [cytosol] + thiosulfate(2-) [extracellular space] → ADP [cytosol] + H+ [cytosol] + phosphate [cytosol] + thiosulfate(2-) [cytosol]. thiosulfate transport via ABC system (EC 3.6.3.25), encoded by CLO1100_RS09415 or CLO1100_RS09400.
- H+ [extracellular space] + tetradecanoate (n-C14:0) [extracellular space] → H+ [cytosol] + tetradecanoate (n-C14:0) [cytosol]. Tetradecanoate transport via proton symport, no gene assigned.
- H+ [extracellular space] + uracil [extracellular space] ⇌ H+ [cytosol] + uracil [cytosol]. uracil transport in via proton symport reversible, encoded by CLO1100_RS07155.
- H+ [extracellular space] + L-valine [extracellular space] ⇌ H+ [cytosol] + L-valine [cytosol]. L-valine reversible transport via proton symport, encoded by CLO1100_RS02960.
- ATP [cytosol] + H2O [cytosol] + aldehydo-D-xylose [extracellular space] → ADP [cytosol] + H+ [cytosol] + phosphate [cytosol] + aldehydo-D-xylose [cytosol]. D-xylose transport via ABC system, encoded by unknown genes and CLO1100_RS00305.
- ATP [cytosol] + H2O [cytosol] + Zinc [extracellular space] → ADP [cytosol] + H+ [cytosol] + phosphate [cytosol] + Zinc [cytosol]. zinc transport via ABC system (EC 3.6.3.5), encoded by unknown genes and CLO1100_RS14005.
- Chloride [extracellular space] ⇌ Chloride [cytosol]. Major Facilitator(MFS) TCDB:2.A.1.14.6, no gene assigned.
- ATP [cytosol] + Cu2+ [extracellular space] + H2O [cytosol] → ADP [cytosol] + Cu2+ [cytosol] + H+ [cytosol] + phosphate [cytosol]. Copper transport via ABC system (EC 3.6.3.4), encoded by CLO1100_RS01250 or CLO1100_RS16820 or CLO1100_RS08845.
- ATP [cytosol] + Cu2+ [cytosol] + H2O [cytosol] → ADP [cytosol] + Cu2+ [extracellular space] + H+ [cytosol] + phosphate [cytosol]. Copper export via ATPase (EC 3.6.3, 3.6.3.4), encoded by CLO1100_RS08845 or CLO1100_RS16820 or CLO1100_RS01250.
- ATP [cytosol] + H2O [cytosol] + potassium [extracellular space] → ADP [cytosol] + H+ [extracellular space] + potassium [cytosol] + phosphate [cytosol]. H+/K+ Gastric/Non-Gastric P-ATPase And ABC ATPase (EC 3.6.3.10, 3.6.3.12), encoded by CLO1100_RS18975 or CLO1100_RS18970 or CLO1100_RS18980.
- potassium [extracellular space] ⇌ potassium [cytosol]. potassium transport via uniport reversible (facilitated diffusion), no gene assigned.
- H+ [extracellular space] + potassium [cytosol] → H+ [cytosol] + potassium [extracellular space]. potassium proton antiporter irreversible, encoded by CLO1100_RS11970 or (CLO1100_RS11980 or CLO1100_RS11985).
- ATP [cytosol] + H2O [cytosol] + magnesium [extracellular space] → ADP [cytosol] + H+ [cytosol] + magnesium [cytosol] + phosphate [cytosol]. magnesium transport via ABC system (EC 3.6.3.2), no gene assigned.
- magnesium [cytosol] ⇌ magnesium [extracellular space]. magnesium transport in/out via permease (no H+), encoded by CLO1100_RS14040 or CLO1100_RS11395.
- ATP [cytosol] + H2O [cytosol] + D-ribose [cytosol] → ADP [cytosol] + H+ [cytosol] + phosphate [cytosol] + D-ribose [extracellular space]. D-ribose transport out via ABC system, encoded by unknown genes and (CLO1100_RS04410 or CLO1100_RS09345 or CLO1100_RS12645) and unknown gene.
- ATP [cytosol] + H2O [cytosol] + D-ribose [extracellular space] → ADP [cytosol] + H+ [cytosol] + phosphate [cytosol] + D-ribose [cytosol]. D-ribose transport via ABC system (EC 3.6.3.17), encoded by (CLO1100_RS04410 or CLO1100_RS09345 or CLO1100_RS12645) and unknown genes.

Genes: CLO1100_RS15955, CLO1100_RS02455, CLO1100_RS14505, CLO1100_RS14515, CLO1100_RS18630, CLO1100_RS14510, CLO1100_RS00255, CLO1100_RS08885, CLO1100_RS10060, CLO1100_RS15125, CLO1100_RS10070, CLO1100_RS08880, CLO1100_RS10065, CLO1100_RS08865, CLO1100_RS15140, CLO1100_RS00250, CLO1100_RS08035, CLO1100_RS10080, CLO1100_RS18135, CLO1100_RS17775, CLO1100_RS11310, CLO1100_RS11305, CLO1100_RS11300, CLO1100_RS18805, CLO1100_RS08845, CLO1100_RS01250, CLO1100_RS16820, CLO1100_RS15935, CLO1100_RS15945, CLO1100_RS15940, CLO1100_RS14040, CLO1100_RS11395, CLO1100_RS09345, CLO1100_RS12645, CLO1100_RS04410, CLO1100_RS19830, CLO1100_RS11350, CLO1100_RS05245, CLO1100_RS14645, CLO1100_RS14650, CLO1100_RS18975, CLO1100_RS18970, CLO1100_RS18980, CLO1100_RS01060, CLO1100_RS02960, CLO1100_RS11970, CLO1100_RS11980, CLO1100_RS11985, CLO1100_RS10020, CLO1100_RS15480, CLO1100_RS19485, CLO1100_RS19495, CLO1100_RS15475, CLO1100_RS02405, CLO1100_RS02325, CLO1100_RS18500, CLO1100_RS08355, CLO1100_RS12115, CLO1100_RS12105, CLO1100_RS12110, CLO1100_RS12095, CLO1100_RS13720, CLO1100_RS12175, CLO1100_RS01225, CLO1100_RS15410, CLO1100_RS15405, CLO1100_RS15415, CLO1100_RS15420, CLO1100_RS19380, CLO1100_RS09405, CLO1100_RS09415, CLO1100_RS09410, CLO1100_RS09400, CLO1100_RS07155, CLO1100_RS00305, CLO1100_RS14005